Vitamin B6 metabolism in Leptolyngbya sp. PCC 7376
Subsystem of Path2Models BMID000000142119, a genome-scale metabolic model of Leptolyngbya sp. PCC 7376. It holds 8 reactions and 5 genes.
The model assigns no subsystems; reactions are grouped by the KEGG pathway of their KEGG reaction, so a group may be only a fragment of its pathway. Arrows are two-way because the pipeline did not curate directions.

- H2O + dioxygen + pyridoxaminium(1+) ⇌ NH4(+) + hydrogen peroxide + pyridoxal in the intracellular. Pyridoxamine:oxygen oxidoreductase (deaminating) (EC 1.4.3.5), encoded by Lepto7376_1238. KEGG R01710.
- H2O + pyridoxamine 5'-phosphate(1-) + dioxygen ⇌ NH4(+) + pyridoxal 5'-phosphate + hydrogen peroxide in the intracellular. Pyridoxamine-5'-phosphate:oxygen oxidoreductase (deaminating) (EC 1.4.3.5), encoded by Lepto7376_1238. KEGG R00277.
- dioxygen + pyridoxine 5'-phosphate(2-) ⇌ pyridoxal 5'-phosphate + hydrogen peroxide in the intracellular. Pyridoxine 5-phosphate:oxygen oxidoreductase (EC 1.4.3.5), encoded by Lepto7376_1238. KEGG R00278.
- dioxygen + pyridoxine ⇌ hydrogen peroxide + pyridoxal in the intracellular. Pyridoxine:oxygen oxidoreductase (deaminating) (EC 1.1.3.12, 1.4.3.5), encoded by Lepto7376_1238. KEGG R01711.
- H(+) + pyridoxal + NADPH ⇌ pyridoxine + NADP(+) in the intracellular. Pyridoxine:NADP+ 4-oxidoreductase (EC 1.1.1.65), encoded by Lepto7376_1238. KEGG R01708.
- 2 H(+) + NADH(2-) + (2S)-2-amino-3-oxo-4-(phosphonatooxy)butanoate ⇌ 4-(phosphonooxy)-L-threonine + NAD(+) in the intracellular. NAD-dependent threonine 4-phosphate dehydrogenase (EC 1.1.1.262), encoded by Lepto7376_1321. KEGG R05681.
- H2O + 4-(phosphonooxy)-L-threonine ⇌ 4-hydroxy-L-threonine + phosphate in the intracellular. O-Phospho-4-hydroxy-L-threonine phospho-lyase (adding water) (EC 4.2.3.1), encoded by Lepto7376_3290 or Lepto7376_4426. KEGG R05086.
- H(+) + 2 H2O + pyridoxine 5'-phosphate(2-) + phosphate ⇌ 3-ammonio-2-oxopropyl phosphate(1-) + 1-deoxy-D-xylulose 5-phosphate(2-) in the intracellular. pyridoxine 5'-phosphate synthase (EC 2.6.99.2), encoded by Lepto7376_4506. KEGG R05838.

Genes: Lepto7376_1238, Lepto7376_3290, Lepto7376_4426, Lepto7376_1321, Lepto7376_4506